SGB_006 (petemeng/metagenomics-best-practices): kojibiose degradation
Organism: an organism or community that the file does not name
3 reactions and 1 gene.

- Phosphate + 2-alpha-D-Glucosyl-D-glucose -> D-Glucose + beta-D-Glucose 1-phosphate in the cytosol. 2-alpha-D-glucosyl-D-glucose:phosphate beta-D-glucosyltransferase (EC 2.4.1.230), encoded by SGB_006__k141_34916_1. KEGG R07264; MetaNetX MNXR110947.
- Phosphate + 2-alpha-D-Glucosyl-D-glucose -> beta-D-Glucose + beta-D-Glucose 1-phosphate in the cytosol. 2-alpha-D-glucosyl-D-glucose:phosphate beta-D-glucosyltransferase (EC 2.4.1.230), encoded by SGB_006__k141_34916_1.
- Phosphate + 2-alpha-D-Glucosyl-D-glucose -> beta-D-Glucose 1-phosphate + ALPHA-D-GLUCOSE in the cytosol. 2-alpha-D-glucosyl-D-glucose:phosphate beta-D-glucosyltransferase (EC 2.4.1.230), encoded by SGB_006__k141_34916_1.